Model Exported from COBRA Toolbox (emilpaulitz/PCM): MetaCyc:L-isoleucine degradation I
Organism: an organism or community that the file does not name
4 reactions and 17 genes.

1. L-Isoleucine:2-oxoglutarate aminotransferase, EC 2.6.1.42
   alpha-Ketoglutarate, 2-Oxoglutarate + H+, proton + L-Isoleucine <-> Glutamate + (S)-3-Methyl-2-oxopentanoic acid  (chloroplast)
   Genes: LOC4331322 or LOC4336645 or LOC4339583

2. (S)-3-methyl-2-oxopentanoate:NAD+ 2-oxidoreductase (CoA-methylbutanoylating), EC 1.2.1.25
   NAD+ + CoA + 3 H+, proton + (S)-3-Methyl-2-oxopentanoic acid <-> NADH + CO2, carbon dioxide + (S)-2-Methylbutanoyl-CoA  (chloroplast)
   Genes: lcl_NC_001320.1_prot_NP_039391.1_33 or lcl_NC_029267.1_prot_XP_015619956.1_658 or lcl_NC_029267.1_prot_XP_015619957.1_659 or lcl_NC_029267.1_prot_XP_015619958.1_660 or lcl_NC_029267.1_prot_XP_015619959.1_661
   Note: Evidence and GPR from Uniprot or BRENDA

3. (2S,3S)-3-hydroxy-2-methylbutanoyl-CoA hydro-liase, EC 4.2.1.17
   (2S,3S)-3-Hydroxy-2-methylbutanoyl-CoA <-> H2O, water + 2-Methylbut-2-enoyl-CoA  (chloroplast)
   Genes: Naga_100220g12 or Naga_100034g21 or Naga_100466g3 or Naga_100113g7 or Naga_100196g7 or Naga_100268g10 or Naga_100001g38 or Naga_100006g36 or Naga_100006g32
   Note: Evidence and GPR from Uniprot or BRENDA

4. acetyl-CoA:propanoyl-CoA 2-C-acetyltransferase;, EC 2.3.1.16, 2.3.1.9
   [FA0705] CoA 2:0 [Acetyl coenzyme A] + Propanoyl-CoA <-> CoA + 2-Methylacetoacetyl-CoA  (chloroplast)
   Note: Evidence and GPR from Uniprot or BRENDA

Genes: LOC4331322, LOC4336645, LOC4339583, lcl_NC_001320.1_prot_NP_039391.1_33, lcl_NC_029267.1_prot_XP_015619956.1_658, lcl_NC_029267.1_prot_XP_015619957.1_659, lcl_NC_029267.1_prot_XP_015619958.1_660, lcl_NC_029267.1_prot_XP_015619959.1_661, Naga_100220g12, Naga_100034g21, Naga_100466g3, Naga_100113g7, Naga_100196g7, Naga_100268g10, Naga_100001g38, Naga_100006g36, Naga_100006g32